GCF_016697325.1 (pascalaldo/bigg_models_data): Murein Recycling
Organism: an organism or community that the file does not name
15 reactions and 12 genes.
The model file names no subsystems; reactions are grouped by the subsystem or pathway that their identifiers have in BiGG, VMH, KEGG or MetaCyc, so a group may be only a fragment of its pathway.

1. N-acetylglucosamine kinase (ACGAMK), EC 2.7.1.59
   N-Acetyl-D-glucosamine + ATP => N-Acetyl-D-glucosamine 6-phosphate + ADP + H+  (cytosol)
   Genes: CLOINNGCF_016697325_17065

2. D-alanine-D-alanine dipeptidase (ALAALAD), EC 3.4.13.22
   D-Alanyl-D-alanine + H2O => 2 D-Alanine  (cytosol)
   Genes: CLOINNGCF_016697325_18965

3. L-alanyl-gamma-L-glutamate peptidase (LALGP), EC 3.4.13.18
   L-alanine-L-glutamate + H2O => L-Alanine + L-Glutamate  (cytosol)
   Genes: CLOINNGCF_016697325_12385 or CLOINNGCF_016697325_18950

4. Murein D,D-endopeptidase (murein5px4p) (periplasm) (MDDEP3pp)
   H2O + Two disacharide linked murein units, pentapeptide crosslinked tetrapeptide (A2pm->D-ala) (middle of chain) => Two linked disacharide pentapeptide and tetrapeptide murein units (uncrosslinked, middle of chain)  (periplasm)
   Genes: CLOINNGCF_016697325_02180 or CLOINNGCF_016697325_02385

5. Murein D,D-endopeptidase (murein4px4px4p) (periplasm) (MDDEP4pp)
   H2O + Three disacharide linked murein units (tetrapeptide crosslinked tetrapeptide (A2pm->D-ala) & tetrapeptide corsslinked tetrapeptide (A2pm->D-ala)) (middle of chain) => Three disacharide linked murein units (tetrapeptide crosslinked tetrapeptide (A2pm->D-ala), one uncrosslinked tetrapaptide) (middle of chain)  (periplasm)
   Genes: CLOINNGCF_016697325_02180 or CLOINNGCF_016697325_02385

6. Murein lytic transglycosylase (murein4px4p4p) (periplasm) (MLTGY4pp)
   Three disacharide linked murein units (tetrapeptide crosslinked tetrapeptide (A2pm->D-ala), one uncrosslinked tetrapaptide) (middle of chain) => N-Acetyl-D-glucosamine(anhydrous)N-Acetylmuramyl-tetrapeptide + Two disacharide linked murein units, tetrapeptide corsslinked tetrapeptide (A2pm->D-ala) (middle of chain)  (periplasm)

7. N-Acetyl-D-glucosamine(anhydrous)N-Acetylmuramyl-tetrapeptide amidase (periplasm) (AGM4PApp)
   N-Acetyl-D-glucosamine(anhydrous)N-Acetylmuramyl-tetrapeptide + H2O => L-alanine-D-glutamate-meso-2,6-diaminoheptanedioate-D-alanine + N-Acetyl-D-glucosamine(anhydrous)N-Acetylmuramic acid  (periplasm)
   Genes: CLOINNGCF_016697325_20065

8. Tetrapeptide (LalaDgluMdapDala) transport via ABC system (periplasm) (4PEPTabcpp)
   L-alanine-D-glutamate-meso-2,6-diaminoheptanedioate-D-alanine [periplasm] + ATP [cytosol] + H2O [cytosol] => L-alanine-D-glutamate-meso-2,6-diaminoheptanedioate-D-alanine [cytosol] + ADP [cytosol] + H+ [cytosol] + Phosphate [cytosol]
   Genes: CLOINNGCF_016697325_17240 or (CLOINNGCF_016697325_07790 and CLOINNGCF_016697325_07795 and CLOINNGCF_016697325_07805) or (CLOINNGCF_016697325_05905 and CLOINNGCF_016697325_07790 and CLOINNGCF_016697325_07795 and CLOINNGCF_016697325_07805)

9. Tetrapeptide L,D-carboxypeptidase (4PCP)
   L-alanine-D-glutamate-meso-2,6-diaminoheptanedioate-D-alanine + H2O => L-alanine-D-glutamate-meso-2,6-diaminoheptanedioate + D-Alanine  (cytosol)

10. UDP-N-acetylmuramate:L-alanyl-gamma-D-glutamyl-meso-diaminopimelate ligase (UM3PL)
   L-alanine-D-glutamate-meso-2,6-diaminoheptanedioate + ATP + UDP-N-acetylmuramate => ADP + H+ + Phosphate + UDP-N-acetylmuramoyl-L-alanyl-D-gamma-glutamyl-meso-2,6-diaminopimelate  (cytosol)

11. Murein D,D-endopeptidase (murein4px4p) (periplasm) (MDDEP1pp)
   H2O + Two disacharide linked murein units, tetrapeptide corsslinked tetrapeptide (A2pm->D-ala) (middle of chain) => Two linked disacharide tetrapeptide murein units (uncrosslinked, middle of chain)  (periplasm)
   Genes: CLOINNGCF_016697325_02180 or CLOINNGCF_016697325_02385

12. Murein L,D-endopeptidase (murein5px3p) (periplasm) (MLDEP2pp)
   H2O + Two disacharide linked murein units, pentapeptide corsslinked tripeptide (A2pm->A2pm) (middle of chain) => Two linked disacharide pentapeptide and tripeptide murein units (uncrosslinked, middle of chain)  (periplasm)
   Genes: CLOINNGCF_016697325_02385

13. Murein lytic transglycosylase (murein4p3p) (periplasm) (MLTGY2pp)
   Two linked disacharide tetrapeptide and tripeptide murein units (uncrosslinked, middle of chain) => N-Acetyl-D-glucosamine(anhydrous)N-Acetylmuramyl-tripeptide + N-Acetyl-D-glucosamine(anhydrous)N-Acetylmuramyl-tetrapeptide  (periplasm)

14. N-Acetyl-D-glucosamine(anhydrous)N-Acetylmuramyl-tripeptide amidase (periplasm) (AGM3PApp)
   N-Acetyl-D-glucosamine(anhydrous)N-Acetylmuramyl-tripeptide + H2O => L-alanine-D-glutamate-meso-2,6-diaminoheptanedioate + N-Acetyl-D-glucosamine(anhydrous)N-Acetylmuramic acid  (periplasm)
   Genes: CLOINNGCF_016697325_20065

15. Tripeptide (LalaDgluMdap) transport via ABC system (periplasm) (3PEPTabcpp)
   L-alanine-D-glutamate-meso-2,6-diaminoheptanedioate [periplasm] + ATP [cytosol] + H2O [cytosol] => L-alanine-D-glutamate-meso-2,6-diaminoheptanedioate [cytosol] + ADP [cytosol] + H+ [cytosol] + Phosphate [cytosol]
   Genes: CLOINNGCF_016697325_17240 or (CLOINNGCF_016697325_07790 and CLOINNGCF_016697325_07795 and CLOINNGCF_016697325_07805) or (CLOINNGCF_016697325_05905 and CLOINNGCF_016697325_07790 and CLOINNGCF_016697325_07795 and CLOINNGCF_016697325_07805)